Nucleotide Salvage Pathway in an organism or community that the file does not name
Subsystem of Ecoli_iAF1260.glc.l3 (cnapy-org/metabolic-pathway-maps), a genome-scale metabolic model of an organism or community that the file does not name. It holds 130 reactions.
The model file names no subsystems; reactions are grouped by the subsystem or pathway that their identifiers have in BiGG, VMH, KEGG or MetaCyc, so a group may be only a fragment of its pathway.

1. nucleoside-triphosphatase (GTP) (periplasm), EC 3.6.1.15, 3.6.1.5, 3.6.5.1
   GTP + H2O → GDP + H+ + Phosphate  (periplasm)

2. nicotinate-nucleotide adenylyltransferase, EC 2.7.7.1, 2.7.7.18
   ATP + H+ + Nicotinate D-ribonucleotide ⇌ Deamino-NAD+ + Diphosphate  (cytosol)

3. Nucleoside triphosphate tripolyhydrolase
   GTP + H2O → Guanosine + Inorganic triphosphate  (cytosol)

4. guanosine kinase, EC 2.7.1.73
   ATP + Guanosine → ADP + GMP + H+  (cytosol)

5. guanylate kinase (GMP:ATP), EC 2.7.4.8
   ATP + GMP ⇌ ADP + GDP  (cytosol)

6. _5'-nucleotidase (GMP), EC 3.1.3.5
   GMP + H2O → Guanosine + Phosphate  (cytosol)

7. purine-nucleoside phosphorylase (Guanosine), EC 2.4.2.1, 2.4.2.15
   Guanosine + Phosphate ⇌ Guanine + alpha-D-Ribose 1-phosphate  (cytosol)

8. guanine deaminase, EC 3.5.4.3
   Guanine + H+ + H2O → Ammonium + Xanthine  (cytosol)

9. purine-nucleoside phosphorylase (Xanthosine), EC 2.4.2.-, 2.4.2.1
   Phosphate + Xanthosine ⇌ alpha-D-Ribose 1-phosphate + Xanthine  (cytosol)

10. purine-nucleoside phosphorylase (Adenosine), EC 2.4.2.1
   Adenosine + Phosphate ⇌ Adenine + alpha-D-Ribose 1-phosphate  (cytosol)

11. purine-nucleoside phosphorylase (Deoxyadenosine), EC 2.4.2.1
   Deoxyadenosine + Phosphate ⇌ 2-Deoxy-D-ribose 1-phosphate + Adenine  (cytosol)

12. purine-nucleoside phosphorylase (Deoxyguanosine), EC 2.4.2.1, 2.4.2.4
   Deoxyguanosine + Phosphate ⇌ 2-Deoxy-D-ribose 1-phosphate + Guanine  (cytosol)

13. deoxyuridine phosphorylase, EC 2.4.2.1, 2.4.2.2, 2.4.2.3
   Deoxyuridine + Phosphate ⇌ 2-Deoxy-D-ribose 1-phosphate + Uracil  (cytosol)

14. thymidine phosphorylase, EC 2.4.2.2, 2.4.2.4
   Phosphate + Thymidine ⇌ 2-Deoxy-D-ribose 1-phosphate + Thymine  (cytosol)

15. purine-nucleoside phosphorylase (Deoxyinosine), EC 2.4.2.1, 2.4.2.4
   Deoxyinosine + Phosphate ⇌ 2-Deoxy-D-ribose 1-phosphate + Hypoxanthine  (cytosol)

16. purine-nucleoside phosphorylase (Inosine), EC 2.4.2.1, 2.4.2.15
   Inosine + Phosphate ⇌ Hypoxanthine + alpha-D-Ribose 1-phosphate  (cytosol)

17. hypoxanthine dehydrogenase, EC 1.17.1.4
   H2O + Hypoxanthine + NAD+ → H+ + NADH + Xanthine  (cytosol)

18. xanthine dehydrogenase, EC 1.17.1.4
   H2O + NAD+ + Xanthine → H+ + NADH + Urate  (cytosol)

19. xanthine phosphoribosyltransferase, EC 2.4.2.22, 2.4.2.8
   5-Phospho-alpha-D-ribose 1-diphosphate + Xanthine → Diphosphate + Xanthosine 5'-phosphate  (cytosol)

20. _5'-nucleotidase (XMP), EC 3.1.3.5
   H2O + Xanthosine 5'-phosphate → Phosphate + Xanthosine  (cytosol)

21. Xanthosine hydrolase, EC 3.2.2.1
   H2O + Xanthosine → D-Ribose + Xanthine  (cytosol)

22. hypoxanthine phosphoribosyltransferase (Hypoxanthine), EC 2.4.2.8
   Hypoxanthine + 5-Phospho-alpha-D-ribose 1-diphosphate → IMP + Diphosphate  (cytosol)

23. _5'-nucleotidase (IMP), EC 3.1.3.5, 3.1.3.99
   H2O + IMP → Inosine + Phosphate  (cytosol)

24. insosine kinase, EC 2.7.1.73
   ATP + Inosine → ADP + H+ + IMP  (cytosol)

25. Inosine hydrolase, EC 3.2.2.1, 3.2.2.2, 3.2.2.8
   H2O + Inosine → Hypoxanthine + D-Ribose  (cytosol)

26. pyrimidine-nucleoside phosphorylase (uracil), EC 2.4.2.2, 2.4.2.3
   Phosphate + Uridine ⇌ alpha-D-Ribose 1-phosphate + Uracil  (cytosol)

27. uracil phosphoribosyltransferase, EC 2.4.2.9
   5-Phospho-alpha-D-ribose 1-diphosphate + Uracil → Diphosphate + UMP  (cytosol)

28. _5'-nucleotidase (UMP), EC 3.1.3.5
   H2O + UMP → Phosphate + Uridine  (cytosol)

29. uridine kinase (GTP:Uridine), EC 2.7.1.48
   GTP + Uridine → GDP + H+ + UMP  (cytosol)

30. UMP kinase, EC 2.7.4.14, 2.7.4.22, 2.7.4.4
   ATP + UMP ⇌ ADP + UDP  (cytosol)

31. guanine phosphoribosyltransferase, EC 2.4.2.22, 2.4.2.7, 2.4.2.8
   Guanine + 5-Phospho-alpha-D-ribose 1-diphosphate → GMP + Diphosphate  (cytosol)

32. adenine deaminase, EC 3.5.4.2
   Adenine + H+ + H2O → Hypoxanthine + Ammonium  (cytosol)

33. adenine phosphoribosyltransferase, EC 2.4.2.7, 2.4.2.8
   Adenine + 5-Phospho-alpha-D-ribose 1-diphosphate → AMP + Diphosphate  (cytosol)

34. _5'-nucleotidase (AMP), EC 3.1.3.5
   AMP + H2O → Adenosine + Phosphate  (periplasm)

35. _2',3'-cyclic-nucleotide phosphodiesterase (CMP) (periplasm), EC 3.1.4.16
   2',3'-Cyclic CMP + H2O → 3'-cmp + H+  (periplasm)

36. _3'-nucleotidase (CMP) (periplasm), EC 3.1.3.6
   3'-cmp + H2O → Cytidine + Phosphate  (periplasm)

37. ATP amine hydrolysis (spontaneous), EC 3.5.4.17, 3.5.4.18
   ATP + H+ + H2O → ITP + Ammonium  (cytosol)

38. Nucleoside triphosphate pyrophosphorylase (itp), EC 3.6.1.-, 3.6.1.8, 3.6.1.9
   H2O + ITP → H+ + IMP + Diphosphate  (cytosol)

39. nucleoside-triphosphatase (ITP), EC 3.6.1, 3.6.1.5
   H2O + ITP → H+ + IDP + Phosphate  (cytosol)

40. adentylate kinase (ITP)
   AMP + ITP ⇌ ADP + IDP  (cytosol)

41. ADPribose diphosphatase, EC 3.6.1.13
   ADPribose + H2O → AMP + 2 H+ + alpha-D-Ribose 5-phosphate  (cytosol)

42. ribonucleoside-diphosphate reductase (UDP), EC 1.17.4.1
   Reduced thioredoxin + UDP → dUDP + H2O + Oxidized thioredoxin  (cytosol)

43. uridylate kinase (dUMP), EC 2.7.4.13, 2.7.4.4, 2.7.4.9
   ATP + dUMP ⇌ ADP + dUDP  (cytosol)

44. nucleoside-diphosphate kinase (ATP:dUDP), EC 2.7.4.6
   ATP + dUDP ⇌ ADP + dUTP  (cytosol)

45. dUTP diphosphatase, EC 3.6.1.-, 3.6.1.23, 3.6.1.9
   dUTP + H2O → dUMP + H+ + Diphosphate  (cytosol)

46. _5'-nucleotidase (dUMP), EC 3.1.3.5, 3.1.3.89
   dUMP + H2O → Deoxyuridine + Phosphate  (cytosol)

47. deoxyuridine kinase (ATP:Deoxyuridine), EC 2.7.1.145, 2.7.1.21
   ATP + Deoxyuridine → ADP + dUMP + H+  (cytosol)

48. thymidylate synthase, EC 2.1.1.45
   dUMP + 5,10-Methylenetetrahydrofolate → 7,8-Dihydrofolate + dTMP  (cytosol)

49. _5'-nucleotidase (dTMP), EC 3.1.3.35, 3.1.3.5, 3.1.3.89
   dTMP + H2O → Phosphate + Thymidine  (cytosol)

50. thymidine kinase (ATP:thymidine), EC 2.7.1.145, 2.7.1.21
   ATP + Thymidine → ADP + dTMP + H+  (cytosol)

51. dTMP kinase, EC 2.7.4.12, 2.7.4.13, 2.7.4.9
   ATP + dTMP ⇌ ADP + dTDP  (cytosol)

52. nucleoside-diphosphate kinase (ATP:dTDP), EC 2.7.4.6
   ATP + dTDP ⇌ ADP + dTTP  (cytosol)

53. Nucleoside triphosphate pyrophosphorylase (dttp), EC 3.6.1.19, 3.6.1.9
   dTTP + H2O → dTMP + H+ + Diphosphate  (cytosol)

54. ribonucleoside-diphosphate reductase (GDP), EC 1.17.4.1
   GDP + Reduced thioredoxin → dGDP + H2O + Oxidized thioredoxin  (cytosol)

55. deoxyguanylate kinase (dGMP:ATP), EC 2.7.4.12, 2.7.4.13, 2.7.4.8
   ATP + dGMP ⇌ ADP + dGDP  (cytosol)

56. nucleoside-diphosphate kinase (ATP:dGDP), EC 2.7.4.6
   ATP + dGDP ⇌ ADP + dGTP  (cytosol)

57. Nucleoside triphosphate pyrophosphorylase (dgtp), EC 3.6.1.-, 3.6.1.19, 3.6.1.9
   dGTP + H2O → dGMP + H+ + Diphosphate  (cytosol)

58. _5'-nucleotidase (dGMP), EC 3.1.3.5, 3.1.3.89
   dGMP + H2O → Deoxyguanosine + Phosphate  (cytosol)

59. Nucleoside triphosphate tripolyhydrolase, EC 3.1.5.1
   dGTP + H2O → Deoxyguanosine + Inorganic triphosphate  (cytosol)

60. ribonucleoside-diphosphate reductase (UDP) (glutaredoxin)
   glutaredoxin (reduced) + UDP → dUDP + glutaredoxin (oxidized) + H2O  (cytosol)

61. nucleoside-triphosphatase (GTP), EC 3.6.1.15, 3.6.1.5, 3.6.5.1
   GTP + H2O → GDP + H+ + Phosphate  (cytosol)

62. _5'-nucleotidase (GMP), EC 3.1.3.5
   GMP + H2O → Guanosine + Phosphate  (periplasm)

63. Nucleoside triphosphate pyrophosphorylase (atp), EC 3.6.1.8, 3.6.1.9
   ATP + H2O → AMP + H+ + Diphosphate  (cytosol)

64. adentylate kinase (GTP), EC 2.7.4.10, 2.7.4.4
   AMP + GTP ⇌ ADP + GDP  (cytosol)

65. ribonucleoside-triphosphate reductase (GTP) (flavodoxin)
   flavodoxin (reduced) + GTP → dGTP + flavodoxin (oxidized) + H2O  (cytosol)

66. adenylate cyclase, EC 4.6.1.1
   ATP → cAMP + Diphosphate  (cytosol)

67. _3',5'-cyclic-nucleotide phosphodiesterase, EC 3.1.4.17, 3.1.4.53
   cAMP + H2O → AMP + H+  (cytosol)

68. _5'-nucleotidase (dAMP), EC 3.1.3.5, 3.1.3.89
   dAMP + H2O → Deoxyadenosine + Phosphate  (periplasm)

69. _5'-nucleotidase (CMP), EC 3.1.3.5, 3.1.3.91
   CMP + H2O → Cytidine + Phosphate  (cytosol)

70. cytidine kinase (GTP), EC 2.7.1.213, 2.7.1.48
   Cytidine + GTP → CMP + GDP + H+  (cytosol)

71. cytidine deaminase, EC 3.5.4.5
   Cytidine + H+ + H2O → Ammonium + Uridine  (cytosol)

72. ribonucleoside-diphosphate reductase (ADP) (glutaredoxin)
   ADP + glutaredoxin (reduced) → dADP + glutaredoxin (oxidized) + H2O  (cytosol)

73. deoxyadenylate kinase, EC 2.7.4.11, 2.7.4.13, 2.7.4.3
   ATP + dAMP ⇌ ADP + dADP  (cytosol)

74. nucleoside-diphosphate kinase (ATP:dADP), EC 2.7.4.6
   ATP + dADP ⇌ ADP + dATP  (cytosol)

75. Nucleoside triphosphate pyrophosphorylase (datp), EC 3.6.1.19, 3.6.1.9
   dATP + H2O → dAMP + H+ + Diphosphate  (cytosol)

76. _5'-nucleotidase (dAMP), EC 3.1.3.5, 3.1.3.89
   dAMP + H2O → Deoxyadenosine + Phosphate  (cytosol)

77. Deoxyadenosine deaminase, EC 3.5.4.4
   Deoxyadenosine + H+ + H2O → Deoxyinosine + Ammonium  (cytosol)

78. dATP amine hydrolysis (spontaneous)
   dATP + H+ + H2O → dITP + Ammonium  (cytosol)

79. Nucleoside triphosphate pyrophosphorylase (ditp), EC 3.6.1.-, 3.6.1.66
   dITP + H2O → dIMP + H+ + Diphosphate  (cytosol)

80. _5'-nucleotidase (dIMP)
   dIMP + H2O → Deoxyinosine + Phosphate  (cytosol)

81. nucleoside-triphosphatase (dITP)
   dITP + H2O → dIDP + H+ + Phosphate  (cytosol)

82. _5'-nucleotidase (XMP), EC 3.1.3.5
   H2O + Xanthosine 5'-phosphate → Phosphate + Xanthosine  (periplasm)

83. _2',3'-cyclic-nucleotide phosphodiesterase (UMP) (periplasm), EC 3.1.4.16
   2',3'-Cyclic UMP + H2O → 3'-UMP + H+  (periplasm)

84. _3'-nucleotidase (UMP) (periplasm), EC 3.1.3.6
   3'-UMP + H2O → Phosphate + Uridine  (periplasm)

85. nucleoside-diphosphate kinase (ATP:UDP), EC 2.7.4.6
   ATP + UDP ⇌ ADP + UTP  (cytosol)

86. Nucleoside triphosphate pyrophosphorylase (utp), EC 3.6.1.8, 3.6.1.9
   H2O + UTP → H+ + Diphosphate + UMP  (cytosol)

87. ribonucleoside-triphosphate reductase (UTP) (flavodoxin)
   flavodoxin (reduced) + UTP → dUTP + flavodoxin (oxidized) + H2O  (cytosol)

88. nucleoside-diphosphate kinase (ATP:GDP), EC 2.7.4.6
   ATP + GDP ⇌ ADP + GTP  (cytosol)

89. AMP nucleosidase, EC 3.2.2.4
   AMP + H2O → Adenine + alpha-D-Ribose 5-phosphate  (cytosol)

90. _5'-nucleotidase (dGMP), EC 3.1.3.5, 3.1.3.89
   dGMP + H2O → Deoxyguanosine + Phosphate  (periplasm)

91. Ap5A hydrolase, EC 3.6.1.61
   P1,P5-Bis(5'-adenosyl) pentaphosphate + H2O → ADP + ATP + 2 H+  (cytosol)

92. cytidylate kinase (CMP), EC 2.7.4.14, 2.7.4.25
   ATP + CMP ⇌ ADP + CDP  (cytosol)

93. ribonucleoside-diphosphate reductase (CDP), EC 1.17.4.1
   CDP + Reduced thioredoxin → dCDP + H2O + Oxidized thioredoxin  (cytosol)

94. nucleoside-diphosphate kinase (ATP:dCDP), EC 2.7.4.6
   ATP + dCDP ⇌ ADP + dCTP  (cytosol)

95. Nucleoside triphosphate pyrophosphorylase (dctp), EC 3.6.1.12, 3.6.1.65, 3.6.1.9
   dCTP + H2O → dCMP + H+ + Diphosphate  (cytosol)

96. _5'-nucleotidase (dCMP), EC 3.1.3.5, 3.1.3.89
   dCMP + H2O → Deoxycytidine + Phosphate  (cytosol)

97. deoxycytidine deaminase, EC 3.5.4.5
   Deoxycytidine + H+ + H2O → Deoxyuridine + Ammonium  (cytosol)

98. cytidylate kinase (dCMP), EC 2.7.4.13, 2.7.4.14, 2.7.4.25
   ATP + dCMP ⇌ ADP + dCDP  (cytosol)

99. dCTP deaminase, EC 3.5.4.13
   dCTP + H+ + H2O → dUTP + Ammonium  (cytosol)

100. nucleoside-diphosphate kinase (ATP:CDP), EC 2.7.4.6
   ATP + CDP ⇌ ADP + CTP  (cytosol)

101. nucleoside-triphosphatase (CTP), EC 3.6.1.15, 3.6.1.5
   CTP + H2O → CDP + H+ + Phosphate  (cytosol)

102. ribonucleoside-diphosphate reductase (CDP) (glutaredoxin)
   CDP + glutaredoxin (reduced) → dCDP + glutaredoxin (oxidized) + H2O  (cytosol)

103. Nucleoside triphosphate pyrophosphorylase (ctp), EC 3.6.1.65, 3.6.1.8, 3.6.1.9
   CTP + H2O → CMP + H+ + Diphosphate  (cytosol)

104. ribonucleoside-triphosphate reductase (CTP) (flavodoxin)
   CTP + flavodoxin (reduced) → dCTP + flavodoxin (oxidized) + H2O  (cytosol)

105. _2',3'-cyclic-nucleotide phosphodiesterase (AMP) (periplasm), EC 3.1.4.16
   2',3'-Cyclic AMP + H2O → 3'-AMP + H+  (periplasm)

106. _3'-nucleotidase (AMP) (periplasm), EC 3.1.3.6
   3'-AMP + H2O → Adenosine + Phosphate  (periplasm)

107. _5'-nucleotidase (dUMP), EC 3.1.3.5, 3.1.3.89
   dUMP + H2O → Deoxyuridine + Phosphate  (periplasm)

108. Nucleoside triphosphate pyrophosphorylase (gtp), EC 3.6.1.-, 3.6.1.8, 3.6.1.9
   GTP + H2O → GMP + H+ + Diphosphate  (cytosol)

109. _5'-nucleotidase (UMP), EC 3.1.3.5
   H2O + UMP → Phosphate + Uridine  (periplasm)

110. Gp4G hydrolase
   P1,P4-Bis(5'-guanosyl) tetraphosphate + H2O → 2 GDP + 2 H+  (cytosol)

111. _5'-nucleotidase (dTMP), EC 3.1.3.35, 3.1.3.5, 3.1.3.89
   dTMP + H2O → Phosphate + Thymidine  (periplasm)

112. ribonucleoside-diphosphate reductase (ADP), EC 1.17.4.1
   ADP + Reduced thioredoxin → dADP + H2O + Oxidized thioredoxin  (cytosol)

113. CMP nucleosidase, EC 3.2.2.10
   CMP + H2O → Cytosine + alpha-D-Ribose 5-phosphate  (cytosol)

114. Cytosine deaminase, EC 3.5.4.1
   Cytosine + H+ + H2O → Ammonium + Uracil  (cytosol)

115. _2',3'-cyclic-nucleotide phosphodiesterase (GMP) (periplasm), EC 3.1.4.16
   2',3'-Cyclic GMP + H2O → 3'-GMP + H+  (periplasm)

116. _3'-nucleotidase (GMP) (periplasm), EC 3.1.3.6
   3'-GMP + H2O → Guanosine + Phosphate  (periplasm)

117. _5'-nucleotidase (AMP), EC 3.1.3.5
   AMP + H2O → Adenosine + Phosphate  (cytosol)

118. adenosine kinase, EC 2.7.1.20, 2.7.1.74
   Adenosine + ATP → ADP + AMP + H+  (cytosol)

119. Adenosine deaminase, EC 3.5.4.4
   Adenosine + H+ + H2O → Inosine + Ammonium  (cytosol)

120. Ap4A hydrolase, EC 3.6.1.41
   P1,P4-Bis(5'-adenosyl) tetraphosphate + H2O → 2 ADP + 2 H+  (cytosol)

121. _5'-nucleotidase (IMP), EC 3.1.3.5, 3.1.3.99
   H2O + IMP → Inosine + Phosphate  (periplasm)

122. _5'-nucleotidase (dIMP) (periplasm)
   dIMP + H2O → Deoxyinosine + Phosphate  (periplasm)

123. adenylate kinase, EC 2.7.4.3
   AMP + ATP ⇌ 2 ADP  (cytosol)

124. _5'-nucleotidase (dCMP), EC 3.1.3.5, 3.1.3.89
   dCMP + H2O → Deoxycytidine + Phosphate  (periplasm)

125. GTP amine hydrolysis (spontaneous)
   GTP + H+ + H2O → Ammonium + XTP  (cytosol)

126. nucleoside-triphosphatase (XTP), EC 3.6.1
   H2O + XTP → H+ + Phosphate + XDP  (cytosol)

127. Nucleoside triphosphate pyrophosphorylase (xtp), EC 3.6.1.-, 3.6.1.66
   H2O + XTP → H+ + Diphosphate + Xanthosine 5'-phosphate  (cytosol)

128. ribonucleoside-diphosphate reductase (GDP) (glutaredoxin)
   GDP + glutaredoxin (reduced) → dGDP + glutaredoxin (oxidized) + H2O  (cytosol)

129. ribonucleoside-triphosphate reductase (ATP) (flavodoxin)
   ATP + flavodoxin (reduced) → dATP + flavodoxin (oxidized) + H2O  (cytosol)

130. _5'-nucleotidase (CMP), EC 3.1.3.5, 3.1.3.91
   CMP + H2O → Cytidine + Phosphate  (periplasm)